Lactobacillus plantarum WJL (Tjmoutinho/Lactobacillus): superpathway of chorismate metabolism
Organism: Lactiplantibacillus plantarum WJL
3 reactions and 2 genes.
The model file names no subsystems; reactions are grouped by the subsystem or pathway that their identifiers have in BiGG, VMH, KEGG or MetaCyc, so a group may be only a fragment of its pathway.

1. GTP 7,8-8,9-dihydrolase (rxn00299_c), EC 3.5.4.16
   H2O + GTP => Formate + H+ + 7,8-Dihydroneopterin 3'-triphosphate  (cytosol)
   Genes: 1350466_._3_._peg_._3090 or 1350466_._3_._peg_._3241

2. 1,4-dihydroxy-2-naphthoate octaprenyltransferase (rxn08333_c), EC 2.5.1.74
   1-4-Dihydroxy-2-naphthoate + Farnesylfarnesylgeraniol => CO2 + PPi + 2-Demethylmenaquinol 8  (cytosol)

3. S-adenosylmethione:2-demthylmenaquinole methyltransferase (menaquinone 8) (rxn08130_c), EC 2.1.1.163
   S-Adenosyl-L-methionine + 2-Demethylmenaquinol 8 => S-Adenosyl-homocysteine + H+ + Menaquinol 8  (cytosol)